Reactions with no subsystem in Thermodesulfobium narugense DSM 14796 (part 1 of 2)
Subsystem of KBase model GCF_000212395.1, a genome-scale metabolic model of Thermodesulfobium narugense DSM 14796. It holds 174 reactions and 128 genes.

- 24 UDP-N-acetylglucosamine + Anteisoheptadecanoyllipoteichoic acid (n=24), linked, unsubstituted ⇌ 24 UDP + Anteisoheptadecanoyllipoteichoic acid (n=24), linked, N-acetyl-D-glucosamine in the cytosol. anteisoheptadecanoyl-lipoteichoic acid synthesis (n=24), linked, N-acetylglucosamine substituted (EC 2.7.8.-), encoded by THENA_RS02970.
- CoA + Myristoyl-ACP ⇌ Myristoyl-CoA + ACP in the cytosol. [Acyl-carrier-protein] acetyltransferase, encoded by THENA_RS07350.
- Glycerol-3-phosphate + Myristoyl-CoA → CoA + 1-tetradecanoyl-sn-glycerol 3-phosphate in the cytosol. myristoyl-glycerol-3-phosphate O-acyltransferase (EC 2.3.1.15), encoded by THENA_RS07360 and THENA_RS00640.
- CoA + H+ + Octodecanoyl-ACP ⇌ strcoa + ACP in the cytosol. stearyl-ACP:[acyl-carrier-protein] transferase (EC 2.3.1.3), encoded by THENA_RS07350.
- H+ + strcoa + 1-octadecanoyl-sn-glycerol 3-phosphate → CoA + 1,2-dioctadecanoyl-sn-glycerol 3-phosphate in the cytosol. stearoyl-1-acylglycerol-3-phosphate O-acyltransferase (EC 2.3.1.51), no gene assigned.
- CoA + 2 H+ + 13-methyl-tetra-decanoyl-ACP ⇌ fa3coa + ACP in the cytosol. 13-methyl-tetra-decanoyl-ACP:[acyl-carrier-protein] transferase (EC 2.3.1.0), encoded by THENA_RS07350.
- Glycerol-3-phosphate + fa3coa → CoA + 1-isopentadecanoyl-sn-glycerol 3-phosphate in the cytosol. isopentadecanoyl-glycerol-3-phosphate O-acyltransferase (EC 2.3.1.15), encoded by THENA_RS07360 and THENA_RS00640.
- 2-Methylbutyryl-CoA + ACP ⇌ CoA + H+ + 2-methylbutyryl-ACP in the cytosol. 2-methylbutanoyl-CoA:[acyl-carrier-protein] transferase (EC 2.3.1.0), encoded by THENA_RS07350.
- Malonyl-acyl-carrierprotein- + 2-methylbutyryl-ACP → CO2 + ACP + 4-methyl-3-oxo-hexanoyl-ACP in the cytosol. 4-methyl-3-oxo-hexanoyl-ACP:malonyl-[acyl-carrier-protein] C-acyltransferase (decarboxylating) (EC 2.3.1.0), encoded by THENA_RS07355 and THENA_RS07330.
- Isobutyryl-CoA + ACP ⇌ CoA + H+ + isobutyryl-ACP in the cytosol. 2-methylpropionyl-CoA:[acyl-carrier-protein] transferase (EC 2.3.1.0), encoded by THENA_RS07350.
- Malonyl-acyl-carrierprotein- + isobutyryl-ACP → CO2 + ACP + 4-methyl-3-oxo-pentanoyl-ACP in the cytosol. 2-methylpropionyl-ACP:malonyl-[acyl-carrier-protein] C-acyltransferase (decarboxylating) (EC 2.3.1.0), encoded by THENA_RS07355 and THENA_RS07330.
- CoA + 2 H+ + 14-methyl-hexa-decanoyl-ACP ⇌ fa12coa + ACP in the cytosol. 14-methyl-hexa-decanoyl-ACP:[acyl-carrier-protein] transferase (EC 2.3.1.0), encoded by THENA_RS07350.
- Glycerol-3-phosphate + fa12coa → CoA + 1-anteisoheptadecanoyl-sn-glycerol 3-phosphate in the cytosol. anteisoheptadecanoyl-glycerol-3-phosphate O-acyltransferase (EC 2.3.1.15), encoded by THENA_RS07360 and THENA_RS00640.
- fa12coa + 1-anteisoheptadecanoyl-sn-glycerol 3-phosphate → CoA + H+ + 1,2-dianteisoheptadecanoyl-sn-glycerol 3-phosphate in the cytosol. anteisoheptadecanoyl-1-acylglycerol-3-phosphate O-acyltransferase (EC 2.3.1.51), no gene assigned.
- CTP + 1,2-dianteisoheptadecanoyl-sn-glycerol 3-phosphate ⇌ PPi + H+ + CDP-1,2-dianteisoheptadecanoylglycerol in the cytosol. anteisoheptadecanoyl-phosphatidate cytidylyltransferase (EC 2.7.7.41), encoded by THENA_RS03620.
- Glycerol-3-phosphate + CDP-1,2-dianteisoheptadecanoylglycerol ⇌ CMP + Dianteisoheptadecanoylphosphatidylglycerophosphate in the cytosol. anteisoheptadecanoyl-CDPdiacylglycerol:sn-glycerol-3-phosphate 3-phosphatidyltransferase (EC 2.7.8.5), encoded by THENA_RS02920.
- H2O + Dianteisoheptadecanoylphosphatidylglycerophosphate → Phosphate + H+ + Dianteisoheptadecanoylphosphatidylglycerol in the cytosol. anteisoheptadecanoyl-Phosphatidylglycerophosphate phosphohydrolase (EC 3.1.3.27), no gene assigned.
- 2 Dianteisoheptadecanoylphosphatidylglycerol → Glycerol + Anteisoheptadecanoylcardiolipin (B. subtilis) in the cytosol. anteisoheptadecanoyl-cardiolipin synthase, no gene assigned.
- 35.5403 H2O + 40.1102 ATP + 0.00309647 NAD + 0.00309647 NADP + 0.00309647 CoA + 0.00309647 FAD + 0.00309647 Pyridoxal phosphate + 0.00309647 S-Adenosyl-L-methionine + 0.219088 L-Glutamate + 0.00309647 Heme + 0.00309647 Mn2+ + 0.50987 Glycine + 0.00309647 Zn2+ + 0.427934 L-Alanine + 0.135407 GTP + 0.285438 L-Lysine + 0.200831 L-Aspartate + 0.00309647 GSH + 0.00309647 Sulfate + 0.246697 L-Arginine + 0.0841036 CTP + 0.219088 L-Glutamine + 0.179456 L-Serine + 0.00309647 TPP + 0.00309647 Cu2+ + 0.127801 L-Methionine + 0.0908319 UTP + 0.00309647 Ca2+ + 0.0472019 L-Tryptophan + 0.154519 L-Phenylalanine + 0.120677 L-Tyrosine + 0.0761465 L-Cysteine + 0.00309647 Tetrahydrofolate + 0.00309647 Cl- + 0.375389 L-Leucine + 0.0211829 dATP + 0.00309647 Putrescine + 0.0792636 L-Histidine + 0.184355 L-Proline + 0.200831 L-Asparagine + 0.00309647 Co2+ + 0.352233 L-Valine + 0.211073 L-Threonine + 0.00309647 Calomide + 0.00309647 10-Formyltetrahydrofolate + 0.00309647 K+ + 0.00309647 Riboflavin + 0.0108638 dGTP + 0.00309647 Mg + 0.00309647 Spermidine + 0.241799 L-Isoleucine + 0.00309647 5-Methyltetrahydrofolate + 0.0108638 dCTP + 0.0211829 TTP + 0.00309647 Siroheme + 0.0250106 Bactoprenyl diphosphate + 0.00309647 Fe2+ + 0.00309647 fe3 + 0.00309647 ACP + 0.00309647 2-Demethylmenaquinone 8 + 0.0250106 core oligosaccharide lipid A + 0.00309647 Menaquinone 8 + 0.010648 phosphatidylethanolamine dioctadecanoyl + 0.010648 Phosphatidylglycerol dioctadecanoyl + 0.00309647 Ubiquinone-8 + 0.0250106 Peptidoglycan polymer (n subunits) + 0.010648 Diisoheptadecanoylphosphatidylethanolamine + 0.010648 Dianteisoheptadecanoylphosphatidylethanolamine + 0.010648 Diisoheptadecanoylphosphatidylglycerol + 0.010648 Dianteisoheptadecanoylphosphatidylglycerol + 0.010648 Stearoylcardiolipin (B. subtilis) + 0.010648 Isoheptadecanoylcardiolipin (B. subtilis) + 0.010648 Anteisoheptadecanoylcardiolipin (B. subtilis) + Protein biosynthesis + DNA replication + RNA transcription → 40 ADP + 39.9969 Phosphate + 0.484611 PPi + 40 H+ + 0.00309647 Dimethylbenzimidazole + 0.00309647 Cobinamide + Biomass + 0.00309647 apo-ACP + 0.0250106 Peptidoglycan polymer (n-1 subunits) in the cytosol. GramNegativeBiomass auto biomass, no gene assigned.
- Prenol-45n teichoic acid-glucose substituted + Peptidoglycan polymer (n-1 subunits) ⇌ H+ + Undecaprenylphosphate + glycerol teichoic acid (n=45), linked, glucose substituted in the cytosol. Teichoic acid (glucose substituted) export (EC 3.6.3.40), encoded by THENA_RS02000.
- Prenol-45n teichoic acid + Peptidoglycan polymer (n-1 subunits) ⇌ H+ + Undecaprenylphosphate + glycerol teichoic acid (n=45), linked, unsubstituted in the cytosol. Teichoic acid (unsubstituted) export (EC 3.6.3.40), encoded by THENA_RS02000.
- Prenol-45n teichoic acid-alanine substituted + Peptidoglycan polymer (n-1 subunits) ⇌ H+ + Undecaprenylphosphate + glycerol teichoic acid (n=45), linked, D-ala substituted in the cytosol. Teichoic acid (D-alanine substituted) export (EC 3.6.3.40), encoded by THENA_RS02000.
- Undecaprenyl-diphospho-N-acetylmuramoyl--N-acetylglucosamine-L-ala-D-glu-meso-2-6-diaminopimeloyl-D-ala-D-ala + Peptidoglycan polymer (n-1 subunits) ⇌ Bactoprenyl diphosphate + Peptidoglycan polymer (n subunits) in the cytosol. Peptidoglycan subunit synthesis, encoded by THENA_RS03645.
- L-Serine + CDP-1,2-dianteisoheptadecanoylglycerol → CMP + 2 H+ + Dianteisoheptadecanoylphosphatidylserine in the cytosol. anteisoheptadecanoyl-CDPdiacylglycerol-serine O-phosphatidyltransferase (EC 2.7.8.8), no gene assigned.
- 2 H+ + Dianteisoheptadecanoylphosphatidylserine → CO2 + Dianteisoheptadecanoylphosphatidylethanolamine in the cytosol. anteisoheptadecanoyl-phosphatidylserine decarboxylase (EC 4.1.1.65), no gene assigned.
- CoA + 2 H+ + 12-methyl-tetra-decanoyl-ACP ⇌ fa4coa + ACP in the cytosol. 12-methyl-tetra-decanoyl-ACP:[acyl-carrier-protein] transferase (EC 2.3.1.0), encoded by THENA_RS07350.
- Glycerol-3-phosphate + fa4coa → CoA + 1-anteisopentadecanoyl-sn-glycerol 3-phosphate in the cytosol. anteisopentadecanoyl-glycerol-3-phosphate O-acyltransferase (EC 2.3.1.15), encoded by THENA_RS07360 and THENA_RS00640.
- CoA + 2 H+ + 12-methyl-tridecanoyl-ACP ⇌ fa1coa + ACP in the cytosol. 12-methyl-tridecanoyl-ACP:[acyl-carrier-protein] transferase (EC 2.3.1.0), encoded by THENA_RS07350.
- Glycerol-3-phosphate + fa1coa → CoA + 1-isotetradecanoyl-sn-glycerol 3-phosphate in the cytosol. isotetradecanoyl-glycerol-3-phosphate O-acyltransferase (EC 2.3.1.15), encoded by THENA_RS07360 and THENA_RS00640.
- CoA + 2 H+ + 15-methyl-hexa-decanoyl-ACP ⇌ fa11coa + ACP in the cytosol. 15-methyl-hexa-decanoyl-ACP:[acyl-carrier-protein] transferase (EC 2.3.1.0), encoded by THENA_RS07350.
- Glycerol-3-phosphate + fa11coa → CoA + 1-isoheptadecanoyl-sn-glycerol 3-phosphate in the cytosol. isoheptadecanoyl-glycerol-3-phosphate O-acyltransferase (EC 2.3.1.15), encoded by THENA_RS07360 and THENA_RS00640.
- fa11coa + 1-isoheptadecanoyl-sn-glycerol 3-phosphate → CoA + H+ + 1,2-diisoheptadecanoyl-sn-glycerol 3-phosphate in the cytosol. isoheptadecanoyl-1-acylglycerol-3-phosphate O-acyltransferase (EC 2.3.1.51), no gene assigned.
- CTP + 1,2-diisoheptadecanoyl-sn-glycerol 3-phosphate ⇌ PPi + H+ + CDP-1,2-diisoheptadecanoylglycerol in the cytosol. isoheptadecanoyl-phosphatidate cytidylyltransferase (EC 2.7.7.41), encoded by THENA_RS03620.
- Glycerol-3-phosphate + CDP-1,2-diisoheptadecanoylglycerol ⇌ CMP + Diisoheptadecanoylphosphatidylglycerophosphate in the cytosol. isoheptadecanoyl-CDPdiacylglycerol:sn-glycerol-3-phosphate 3-phosphatidyltransferase (EC 2.7.8.5), encoded by THENA_RS02920.
- H2O + Diisoheptadecanoylphosphatidylglycerophosphate → Phosphate + H+ + Diisoheptadecanoylphosphatidylglycerol in the cytosol. isoheptadecanoyl-Phosphatidylglycerophosphate phosphohydrolase (EC 3.1.3.27), no gene assigned.
- 2 Diisoheptadecanoylphosphatidylglycerol → Glycerol + Isoheptadecanoylcardiolipin (B. subtilis) in the cytosol. isoheptadecanoyl-cardiolipin synthase, no gene assigned.
- L-Serine + CDP-1,2-diisoheptadecanoylglycerol → CMP + 2 H+ + Diisoheptadecanoylphosphatidylserine in the cytosol. isoheptadecanoyl-CDPdiacylglycerol-serine O-phosphatidyltransferase (EC 2.7.8.8), no gene assigned.
- 2 H+ + Diisoheptadecanoylphosphatidylserine → CO2 + Diisoheptadecanoylphosphatidylethanolamine in the cytosol. isoheptadecanoyl-phosphatidylserine decarboxylase (EC 4.1.1.65), no gene assigned.
- CoA + 2 H+ + 14-methyl-pentadecanoyl-ACP ⇌ fa6coa + ACP in the cytosol. 14-methyl-pentadecanoyl-ACP:[acyl-carrier-protein] transferase (EC 2.3.1.0), encoded by THENA_RS07350.
- Glycerol-3-phosphate + fa6coa → CoA + 1-isohexadecanoyl-sn-glycerol 3-phosphate in the cytosol. isohexadecanoyl-glycerol-3-phosphate O-acyltransferase (EC 2.3.1.15), encoded by THENA_RS07360 and THENA_RS00640.
- Isovaleryl-CoA + ACP ⇌ CoA + H+ + isovaleryl-ACP in the cytosol. 3-methylbutanoyl-CoA:[acyl-carrier-protein] transferase (EC 2.3.1.0), encoded by THENA_RS07350.
- Malonyl-acyl-carrierprotein- + isovaleryl-ACP → CO2 + ACP + 5-methyl-3-oxo-hexanoyl-ACP in the cytosol. 3-methylbutanoyl-ACP:malonyl-[acyl-carrier-protein] C-acyltransferase (decarboxylating) (EC 2.3.1.0), encoded by THENA_RS07355 and THENA_RS07330.
- NADPH + H+ + 5-methyl-3-oxo-hexanoyl-ACP ⇌ NADP + 5-methyl-3-hydroxy-hexanoyl-ACP in the cytosol. 5-methyl-3-oxo-hexanoyl-ACP:NADP+ oxidoreductase (EC 1.1.1.0), encoded by THENA_RS07345.
- 5-methyl-3-hydroxy-hexanoyl-ACP → H2O + 5-methyl-trans-hex-2-enoyl-ACP in the cytosol. 5-methyl-3-hydroxy-hexanoyl-ACP hydro-lyase (EC 4.2.1.0), no gene assigned.
- NADH + H+ + 5-methyl-trans-hex-2-enoyl-ACP → NAD + 5-methyl-hexanoyl-ACP in the cytosol. 5-methyl-trans-hex-2-enoyl-ACP:NAD+ oxidoreductase (A-specific) (EC 1.3.1.0), encoded by THENA_RS08580.
- Malonyl-acyl-carrierprotein- + 5-methyl-hexanoyl-ACP → CO2 + ACP + 7-methyl-3-oxo-octanoyl-ACP in the cytosol. 5-methyl-hexanoyl-ACP:malonyl-[acyl-carrier-protein] C-acyltransferase (decarboxylating) (EC 2.3.1.0), encoded by THENA_RS07355 and THENA_RS07330.
- NADPH + H+ + 7-methyl-3-oxo-octanoyl-ACP ⇌ NADP + 7-methyl-3-hydroxy-octanoyl-ACP in the cytosol. 7-methyl-3-oxo-octanoyl-ACP:NADP+ oxidoreductase (EC 1.1.1.0), encoded by THENA_RS07345.
- 7-methyl-3-hydroxy-octanoyl-ACP → H2O + 7-methyl-trans-oct-2-enoyl-ACP in the cytosol. 7-methyl-3-hydroxy-octanoyl-ACP hydro-lyase (EC 4.2.1.0), no gene assigned.
- NADH + H+ + 7-methyl-trans-oct-2-enoyl-ACP → NAD + 7-methyl-octanoyl-ACP in the cytosol. 7-methyl-trans-oct-2-enoyl-ACP:NAD+ oxidoreductase (A-specific) (EC 1.3.1.0), encoded by THENA_RS08580.
- Malonyl-acyl-carrierprotein- + 7-methyl-octanoyl-ACP → CO2 + ACP + 9-methyl-3-oxo-decanoyl-ACP in the cytosol. 7-methyl-octanoyl-ACP:malonyl-[acyl-carrier-protein] C-acyltransferase (decarboxylating) (EC 2.3.1.0), encoded by THENA_RS07355 and THENA_RS07330.
- NADPH + H+ + 9-methyl-3-oxo-decanoyl-ACP ⇌ NADP + 9-methyl-3-hydroxy-decanoyl-ACP in the cytosol. 9-methyl-3-oxo-decanoyl-ACP:NADP+ oxidoreductase (EC 1.1.1.0), encoded by THENA_RS07345.
- 9-methyl-3-hydroxy-decanoyl-ACP → H2O + 9-methyl-trans-dec-2-enoyl-ACP in the cytosol. 9-methyl-3-hydroxy-decanoyl-ACP hydro-lyase (EC 4.2.1.0), no gene assigned.
- NADH + H+ + 9-methyl-trans-dec-2-enoyl-ACP → NAD + 9-methyl-decanoyl-ACP in the cytosol. 9-methyl-trans-dec-2-enoyl-ACP:NAD+ oxidoreductase (A-specific) (EC 1.3.1.0), encoded by THENA_RS08580.
- Malonyl-acyl-carrierprotein- + 9-methyl-decanoyl-ACP → CO2 + ACP + 11-methyl-3-oxo-dodecanoyl-ACP in the cytosol. 9-methyl-decanoyl-ACP:malonyl-[acyl-carrier-protein] C-acyltransferase (decarboxylating) (EC 2.3.1.0), encoded by THENA_RS07355 and THENA_RS07330.
- NADPH + H+ + 11-methyl-3-oxo-dodecanoyl-ACP ⇌ NADP + 11-methyl-3-hydroxy-dodecanoyl-ACP in the cytosol. 11-methyl-3-oxo-dodecanoyl-ACP:NADP+ oxidoreductase (EC 1.1.1.0), encoded by THENA_RS07345.
- 11-methyl-3-hydroxy-dodecanoyl-ACP → H2O + 11-methyl-trans-dodec-2-enoyl-ACP in the cytosol. 11-methyl-3-hydroxy-dodecanoyl-ACP hydro-lyase (EC 4.2.1.0), no gene assigned.
- NADH + H+ + 11-methyl-trans-dodec-2-enoyl-ACP → NAD + 11-methyl-dodecanoyl-ACP in the cytosol. 11-methyl-trans-dodec-2-enoyl-ACP:NAD+ oxidoreductase (A-specific) (EC 1.3.1.0), encoded by THENA_RS08580.
- Malonyl-acyl-carrierprotein- + 11-methyl-dodecanoyl-ACP → CO2 + ACP + 13-methyl-3-oxo-tetra-decanoyl-ACP in the cytosol. 11-methyl-dodecanoyl-ACP:malonyl-[acyl-carrier-protein] C-acyltransferase (decarboxylating) (EC 2.3.1.0), encoded by THENA_RS07355 and THENA_RS07330.
- NADPH + H+ + 13-methyl-3-oxo-tetra-decanoyl-ACP ⇌ NADP + 13-methyl-3-hydroxy-tetra-decanoyl-ACP in the cytosol. 13-methyl-3-oxo-tetra-decanoyl-ACP:NADP+ oxidoreductase (EC 1.1.1.0), encoded by THENA_RS07345.
- 13-methyl-3-hydroxy-tetra-decanoyl-ACP → H2O + 13-methyl-trans-tetra-dec-2-enoyl-ACP in the cytosol. 13-methyl-3-hydroxy-tetra-decanoyl-ACP hydro-lyase (EC 4.2.1.0), no gene assigned.
- NADH + H+ + 13-methyl-trans-tetra-dec-2-enoyl-ACP → NAD + 13-methyl-tetra-decanoyl-ACP in the cytosol. 13-methyl-trans-tetra-dec-2-enoyl-ACP:NAD+ oxidoreductase (A-specific) (EC 1.3.1.0), encoded by THENA_RS08580.
- Malonyl-acyl-carrierprotein- + 13-methyl-tetra-decanoyl-ACP → CO2 + ACP + 15-methyl-3-oxo-hexa-decanoyl-ACP in the cytosol. 13-methyl-tetra-decanoyl-ACP:malonyl-[acyl-carrier-protein] C-acyltransferase (decarboxylating) (EC 2.3.1.0), encoded by THENA_RS07355 and THENA_RS07330.
- NADPH + H+ + 15-methyl-3-oxo-hexa-decanoyl-ACP ⇌ NADP + 15-methyl-3-hydroxy-hexa-decanoyl-ACP in the cytosol. 15-methyl-3-oxo-hexa-decanoyl-ACP:NADP+ oxidoreductase (EC 1.1.1.0), encoded by THENA_RS07345.
- 15-methyl-3-hydroxy-hexa-decanoyl-ACP → H2O + 15-methyl-trans-hexa-dec-2-enoyl-ACP in the cytosol. 15-methyl-3-hydroxy-hexa-decanoyl-ACP hydro-lyase (EC 4.2.1.0), no gene assigned.
- NADH + H+ + 15-methyl-trans-hexa-dec-2-enoyl-ACP → NAD + 15-methyl-hexa-decanoyl-ACP in the cytosol. 15-methyl-trans-hexa-dec-2-enoyl-ACP:NAD+ oxidoreductase (A-specific) (EC 1.3.1.0), encoded by THENA_RS08580.
- NADPH + H+ + 4-methyl-3-oxo-pentanoyl-ACP ⇌ NADP + 4-methyl-3-hydroxy-pentanoyl-ACP in the cytosol. 4-methyl-3-oxo-pentanoyl-ACP:NADP+ oxidoreductase (EC 1.1.1.0), encoded by THENA_RS07345.
- NADPH + H+ + 4-methyl-3-oxo-hexanoyl-ACP ⇌ NADP + 4-methyl-3-hydroxy-hexanoyl-ACP in the cytosol. 4-methyl-3-oxo-hexanoyl-ACP:NADP+ oxidoreductase (EC 1.1.1.0), encoded by THENA_RS07345.
- 4-methyl-3-hydroxy-hexanoyl-ACP → H2O + 4-methyl-trans-hex-2-enoyl-ACP in the cytosol. 4-methyl-3-hydroxy-hexanoyl-ACP hydro-lyase (EC 4.2.1.0), no gene assigned.
- NADH + H+ + 4-methyl-trans-hex-2-enoyl-ACP → NAD + 4-methyl-hexanoyl-ACP in the cytosol. 4-methyl-trans-hex-2-enoyl-ACP:NAD+ oxidoreductase (A-specific) (EC 1.3.1.0), encoded by THENA_RS08580.
- Malonyl-acyl-carrierprotein- + 4-methyl-hexanoyl-ACP → CO2 + ACP + 6-methyl-3-oxo-octanoyl-ACP in the cytosol. 4-methyl-hexanoyl-ACP:malonyl-[acyl-carrier-protein] C-acyltransferase (decarboxylating) (EC 2.3.1.0), encoded by THENA_RS07355 and THENA_RS07330.
- NADPH + H+ + 6-methyl-3-oxo-octanoyl-ACP ⇌ NADP + 6-methyl-3-hydroxy-octanoyl-ACP in the cytosol. 6-methyl-3-oxo-octanoyl-ACP:NADP+ oxidoreductase (EC 1.1.1.0), encoded by THENA_RS07345.
- 6-methyl-3-hydroxy-octanoyl-ACP → H2O + 6-methyl-trans-oct-2-enoyl-ACP in the cytosol. 6-methyl-3-hydroxy-octanoyl-ACP hydro-lyase (EC 4.2.1.0), no gene assigned.
- NADH + H+ + 6-methyl-trans-oct-2-enoyl-ACP → NAD + 6-methyl-octanoyl-ACP in the cytosol. 6-methyl-trans-oct-2-enoyl-ACP:NAD+ oxidoreductase (A-specific) (EC 1.3.1.0), encoded by THENA_RS08580.
- Malonyl-acyl-carrierprotein- + 6-methyl-octanoyl-ACP → CO2 + ACP + 8-methyl-3-oxo-decanoyl-ACP in the cytosol. 6-methyl-octanoyl-ACP:malonyl-[acyl-carrier-protein] C-acyltransferase (decarboxylating) (EC 2.3.1.0), encoded by THENA_RS07355 and THENA_RS07330.
- NADPH + H+ + 8-methyl-3-oxo-decanoyl-ACP ⇌ NADP + 8-methyl-3-hydroxy-decanoyl-ACP in the cytosol. 8-methyl-3-oxo-decanoyl-ACP:NADP+ oxidoreductase (EC 1.1.1.0), encoded by THENA_RS07345.
- 8-methyl-3-hydroxy-decanoyl-ACP → H2O + 8-methyl-trans-dec-2-enoyl-ACP in the cytosol. 8-methyl-3-hydroxy-decanoyl-ACP hydro-lyase (EC 4.2.1.0), no gene assigned.
- NADH + H+ + 8-methyl-trans-dec-2-enoyl-ACP → NAD + 8-methyl-decanoyl-ACP in the cytosol. 8-methyl-trans-dec-2-enoyl-ACP:NAD+ oxidoreductase (A-specific) (EC 1.3.1.0), encoded by THENA_RS08580.
- Malonyl-acyl-carrierprotein- + 8-methyl-decanoyl-ACP → CO2 + ACP + 10-methyl-3-oxo-dodecanoyl-ACP in the cytosol. 8-methyl-decanoyl-ACP:malonyl-[acyl-carrier-protein] C-acyltransferase (decarboxylating) (EC 2.3.1.0), encoded by THENA_RS07355 and THENA_RS07330.
- NADPH + H+ + 10-methyl-3-oxo-dodecanoyl-ACP ⇌ NADP + 10-methyl-3-hydroxy-dodecanoyl-ACP in the cytosol. 10-methyl-3-oxo-dodecanoyl-ACP:NADP+ oxidoreductase (EC 1.1.1.0), encoded by THENA_RS07345.
- 10-methyl-3-hydroxy-dodecanoyl-ACP → H2O + 10-methyl-trans-dodec-2-enoyl-ACP in the cytosol. 10-methyl-3-hydroxy-dodecanoyl-ACP hydro-lyase (EC 4.2.1.0), no gene assigned.
- NADH + H+ + 10-methyl-trans-dodec-2-enoyl-ACP → NAD + 10-methyl-dodecanoyl-ACP in the cytosol. 10-methyl-trans-dodec-2-enoyl-ACP:NAD+ oxidoreductase (A-specific) (EC 1.3.1.0), encoded by THENA_RS08580.
- Malonyl-acyl-carrierprotein- + 10-methyl-dodecanoyl-ACP → CO2 + ACP + 12-methyl-3-oxo-tetra-decanoyl-ACP in the cytosol. 10-methyl-dodecanoyl-ACP:malonyl-[acyl-carrier-protein] C-acyltransferase (decarboxylating) (EC 2.3.1.0), encoded by THENA_RS07355 and THENA_RS07330.